One subsystem of blankName (saracardoso/Metabolic_Models), a genome-scale metabolic model of Homo sapiens: 4034 reactions and 586 genes (part 3 of 21).

- ATP [cytosol] + H2O [cytosol] + sulfate [cytosol] → ADP [cytosol] + H+ [cytosol] + Pi [cytosol] + sulfate [extracellular]. Active Transport (EC 4.1.3.6), no gene assigned. PMID 15297262. Closed in the default model.
- 3 Na+ [extracellular] + sulfate [extracellular] → 3 Na+ [cytosol] + sulfate [cytosol]. MAR07700, encoded by SLC13A1. Closed in the default model.
- sulfate [cytosol] + 5-hydroxyindoleacetate [extracellular] ⇌ 5-hydroxyindoleacetate [cytosol] + sulfate [extracellular]. Transport of 5-Hydroxyindoleacetate, encoded by SLC4A1.
- oxalate [cytosol] + 2 sulfate [extracellular] → oxalate [extracellular] + 2 sulfate [cytosol]. MAR08736, encoded by SLC26A6.
- 2 HCO3- [cytosol] + oxalate [extracellular] → 2 HCO3- [extracellular] + oxalate [cytosol]. MAR07902, encoded by SLC26A3 or SLC26A1 or SLC26A2. Closed in the default model.
- 2 chloride [extracellular] + oxalate [cytosol] → 2 chloride [cytosol] + oxalate [extracellular]. MAR06531, encoded by SLC26A6. Closed in the default model.
- oxalate [cytosol] + Pi [mitochondria] → oxalate [mitochondria] + Pi [cytosol]. MAR06331, encoded by SLC25A10. PMID 14598172, 10585886, 4424886, 4441366, 5099217, 8329439. Closed in the default model.
- isocitrate [mitochondria] + oxalate [cytosol] → isocitrate [cytosol] + oxalate [mitochondria]. Mitochondrial Carrier (Mc) Tcdb:2.A.29.7.2, encoded by SLC25A1. PMID 14598172, 16919238, 17173541, 18406340, 8132483. Closed in the default model.
- sulfate [cytosol] + quinolinate [extracellular] ⇌ quinolinate [cytosol] + sulfate [extracellular]. Transport of Quinolinic Acid, encoded by SLC22A6.
- 2 H+ [extracellular] + sulfate [extracellular] → 2 H+ [cytosol] + sulfate [cytosol]. MAR09590, encoded by SLC26A1 or SLC26A2. Closed in the default model.
- folate [extracellular] + sulfate [cytosol] → folate [cytosol] + sulfate [extracellular]. Folate Transport by Oats, encoded by SLC22A7 or SLC22A8 or SLC22A11. Closed in the default model.
- methylmalonate [cytosol] + sulfate [extracellular] → sulfate [cytosol] + methylmalonate [extracellular]. Transport of Methylmalonate, Antiport with Sulphate, no gene assigned. PMID 18213522. Closed in the default model.
- histamine [cytosol] → histamine [extracellular]. MAR04999, encoded by SLC22A2 or SLC22A3 or SLC22A1. PMID 12883891. Closed in the default model.
- histamine + SAM → H+ + SAH + N-methylhistamine in the extracellular. S-Adenosyl-L-Methionine:Histamine N-Tele-Methyltransferase, Extracellular, encoded by HNMT. PMID 12358773.
- 2 ATP [cytosol] + 2 H2O [cytosol] + 3 histamine [cytosol] → 2 ADP [cytosol] + 2 H+ [cytosol] + 3 histamine [extracellular] + 2 Pi [cytosol]. MAR07633, encoded by SLC18A1 or SLC18A2.
- ATP [cytosol] + H2O [cytosol] + histamine [cytosol] → ADP [cytosol] + H+ [cytosol] + histamine [extracellular] + Pi [cytosol]. Histamine Secretion via Secretory Vesicle (ATP Driven) (EC 2.7.1.1), encoded by SLC18A1 or SLC18A2. PMID 12827358, 15383652. Closed in the default model.
- taurocholate [peroxisome] ⇌ taurocholate [cytosol]. Bile Acid Intracellular Transport (EC 3.2.1.26), no gene assigned.
- dehydroepiandrosterone sulfate [extracellular] + HCO3- [cytosol] + S-glutathionyl-2-4-dinitrobenzene [cytosol] → dehydroepiandrosterone sulfate [cytosol] + HCO3- [extracellular] + S-glutathionyl-2-4-dinitrobenzene [extracellular]. MAR06134, encoded by SLCO1B1. PMID 14579113, 11076396. Closed in the default model.
- dehydroepiandrosterone sulfate [extracellular] → dehydroepiandrosterone sulfate [cytosol]. MAR06249, encoded by ABCC11 or SLCO2B1. PMID 12883891, 12856180, 11023036, 1554704, 18021224, 4553030, 793184, 8725559, 8781017, 12739169. Closed in the default model.
- dehydroepiandrosterone sulfate [extracellular] + HCO3- [cytosol] → dehydroepiandrosterone sulfate [cytosol] + HCO3- [extracellular]. MAR08847, encoded by SLCO1A2 or SLCO1B3 or SLCO1B1 or SLCO2B1. Closed in the default model.
- estrone 3-sulfate [extracellular] + glutathionyl-leukotriene C4 [cytosol] + HCO3- [cytosol] → estrone 3-sulfate [cytosol] + glutathionyl-leukotriene C4 [extracellular] + HCO3- [extracellular]. MAR06130, encoded by SLCO1B1. PMID 14579113, 11076396. Closed in the default model.
- estrone 3-sulfate [extracellular] + HCO3- [cytosol] + S-glutathionyl-2-4-dinitrobenzene [cytosol] → estrone 3-sulfate [cytosol] + HCO3- [extracellular] + S-glutathionyl-2-4-dinitrobenzene [extracellular]. MAR06131, encoded by SLCO1B1. PMID 14579113, 11076396. Closed in the default model.
- estrone 3-sulfate [extracellular] → estrone 3-sulfate [cytosol]. MAR06248, encoded by SLCO2B1. PMID 12883891, 12856180, 11023036, 1554704, 18021224, 4553030, 793184, 8725559, 8781017, 12739169. Closed in the default model.
- estrone 3-sulfate [extracellular] + 2 Na+ [extracellular] → estrone 3-sulfate [cytosol] + 2 Na+ [cytosol]. MAR07946, encoded by SLC10A1 or SLC10A2. Closed in the default model.
- ATP [cytosol] + estrone 3-sulfate [extracellular] + H2O [cytosol] → ADP [cytosol] + estrone 3-sulfate [cytosol] + H+ [cytosol] + Pi [cytosol]. Estrone-Sulphate Transport by ABCa8, encoded by ABCA8. Closed in the default model.
- ATP [cytosol] + glutathionyl-leukotriene C4 [cytosol] + H2O [cytosol] → ADP [cytosol] + glutathionyl-leukotriene C4 [extracellular] + H+ [cytosol] + Pi [cytosol]. MAR05443, encoded by ABCC5. Closed in the default model.
- arachidonate [extracellular] + glutathionyl-leukotriene C4 [cytosol] + HCO3- [cytosol] → arachidonate [cytosol] + glutathionyl-leukotriene C4 [extracellular] + HCO3- [extracellular]. MAR06123, encoded by SLCO1B1. PMID 14579113, 11076396. Closed in the default model.
- arachidonate [cytosol] + ATP [cytosol] + H2O [cytosol] → ADP [cytosol] + arachidonate [extracellular] + H+ [cytosol] + Pi [cytosol]. MAR00411, encoded by ABCA1. PMID 16858612. Closed in the default model.
- 0.0001 (10Z)-heptadecenoic acid + 0.0023 (11Z,14Z)-eicosadienoic acid + 0.0003 (11Z,14Z,17Z)-eicosatrienoic acid + 0.0002 (13Z)-eicosenoic acid + 0.003 (13Z)-octadecenoic acid + 0.0001 (13Z,16Z)-docosadienoic acid + 0.0001 (4Z,7Z,10Z,13Z,16Z)-DPA + 0.0001 (6Z,9Z)-octadecadienoic acid + 0.0001 (6Z,9Z,12Z,15Z,18Z)-TPA + 0.0001 (6Z,9Z,12Z,15Z,18Z,21Z)-THA + 0.0001 (7Z)-octadecenoic acid + 0.0004 (7Z)-tetradecenoic acid + 0.0023 (9E)-tetradecenoic acid + 0.0001 (9Z,12Z,15Z,18Z)-TTA + 0.0001 (9Z,12Z,15Z,18Z,21Z)-TPA + 0.0001 10,13,16,19-docosatetraenoic acid + 0.0001 10,13,16-docosatriynoic acid + 0.0001 12,15,18,21-tetracosatetraenoic acid + 0.0001 13,16,19-docosatrienoic acid + 0.0045 7-palmitoleic acid + 0.0002 8,11-eicosadienoic acid + 0.001 9-eicosenoic acid + 0.0037 9-heptadecylenic acid + 0.0008 adrenic acid + 0.0051 arachidonate + 0.0002 behenic acid + 0.0001 cerotic acid + 0.0001 cis-cetoleic acid + 0.0002 cis-erucic acid + 0.0046 cis-gondoic acid + 0.0204 cis-vaccenic acid + 0.0012 DHA + 0.0021 dihomo-gamma-linolenate + 0.0009 DPA + 0.0009 eicosanoate + 0.0001 elaidate + 0.0009 EPA + 0.0005 gamma-linolenate + 0.0001 henicosanoic acid + 0.0061 lauric acid + 0.0001 lignocerate + 0.1573 linoleate + 0.0073 linolenate + 0.0001 margaric acid + 0.0001 mead acid + 0.035 myristic acid + 0.0001 nervonic acid + 0.0001 nonadecylic acid + 0.383 oleate + 0.0004 omega-3-arachidonic acid + 0.2478 palmitate + 0.0395 palmitolate + 0.0039 pentadecylic acid + 0.0001 physeteric acid + 0.0613 stearate + 0.0001 stearidonic acid + 0.0001 tricosanoic acid + 0.0001 tridecylic acid + 0.0001 ximenic acid → NEFA blood pool out in the extracellular. MAR00016, no gene assigned. Closed in the default model.
- arachidonate [extracellular] → arachidonate [cytosol]. MAR00408, encoded by SLC27A6 or FABP3 or SLC27A1 or CD36 or SLC27A3 or FABP2 or FABP1 or FABP7 or FABP5 or SLC27A4 or FABP6 or FABP4 or FABP12 or FABP9. PMID 12883891, 12856180, 11023036, 1554704, 18021224, 4553030, 793184, 8725559, 8781017, 12739169.
- arachidonate [cytosol] ⇌ arachidonate [nucleus]. MAR00984, no gene assigned.
- arachidonate [cytosol] ⇌ arachidonate [endoplasmic reticulum]. Intracellular Transport, no gene assigned.
- arachidonate [cytosol] + ATP [cytosol] + H2O [cytosol] → ADP [cytosol] + arachidonate [peroxisome] + H+ [cytosol] + Pi [cytosol]. ATP-Binding Cassette (ABC) Tcdb:3.A.1.203.3, encoded by ABCD1. PMID 18619829.
- arachidonate [cytosol] + L-carnitine [endoplasmic reticulum] → arachidonate [endoplasmic reticulum] + L-carnitine [cytosol]. Utilized Transport, no gene assigned. PMID 17466261. Closed in the default model.
- L-carnitine [cytosol] ⇌ L-carnitine [extracellular]. MAR08676, encoded by SLC22A4 or SLC22A5.
- L-carnitine [extracellular] + Na+ [extracellular] → L-carnitine [cytosol] + Na+ [cytosol]. MAR08677, encoded by SLC22A16 or SLC22A15 or SLC22A5. Closed in the default model.
- butyryl-CoA [mitochondria] + L-carnitine [cytosol] ⇌ butyryl-CoA [cytosol] + L-carnitine [mitochondria]. MAR00158, encoded by ELOVL5 or AGPAT4 or PNPLA3 or TAFAZZIN or LPCAT3 or LPGAT1 or MBOAT7 or ESCO1 or MBOAT2 or EGFR or OXSM or AGPAT3 or SLC33A1 or ELOVL6 or ESCO2 or LPCAT4 or HYAL3 or ELOVL2. PMID 14598172, 6361812, 8132483.
- butyryl-CoA [cytosol] → butyryl-CoA [mitochondria]. MAR00157, no gene assigned. Closed in the default model.
- L-carnitine [mitochondria] + palmitolate [cytosol] ⇌ L-carnitine [cytosol] + palmitolate [mitochondria]. Transport of Hexadecenoate (N-C16:1) via Carnitine Antiport, Mitochondrial (EC 2.7.1.91), no gene assigned. PMID 22041191.
- L-carnitine [cytosol] → L-carnitine [mitochondria]. MAR02590, encoded by SLC25A20 or SLC22A5. PMID 10460205, 1296165, 16288981, 17466261, 2199597, 6219439, 6361812, 8353366. Closed in the default model.
- L-carnitine [cytosol] ⇌ L-carnitine [peroxisome]. MAR03026, encoded by SLC22A5. PMID 10460205, 1296165, 16288981, 17466261, 2199597, 6219439, 6361812, 8353366.
- L-carnitine [cytosol] + L-palmitoylcarnitine [peroxisome] ⇌ L-carnitine [peroxisome] + L-palmitoylcarnitine [cytosol]. Facilitated Diffusion, no gene assigned. PMID 14598172, 1735445, 18406340, 1988962, 2351134, 2355017, 6361812, 7892212, 8132483.
- butyryl-CoA + L-carnitine ⇌ CoA + O-butanoylcarnitine in the peroxisome. Esterification of Butyrylcoa to Butyrylcarnitine for Transport, encoded by CROT. PMID 11356164, 15492013.
- O-butanoylcarnitine [peroxisome] ⇌ O-butanoylcarnitine [cytosol]. Transport of Bytyrylcarnitine from Peroxisomes, encoded by SLC25A20. PMID 11257506.
- O-butanoylcarnitine [cytosol] → O-butanoylcarnitine [mitochondria]. Transport of Bytyrylcarnitine into Mitochondrial Matrix, encoded by SLC25A20. PMID 11257506. Closed in the default model.
- O-butanoylcarnitine [extracellular] ⇌ O-butanoylcarnitine [cytosol]. Transport of Butyryl Carnitine, no gene assigned.
- hexanoyl-CoA + L-carnitine ⇌ CoA + Hexanoyl Carnitine in the peroxisome. Esterification of Of Hexanoylcoa for Transport into Cytosol, encoded by CROT. PMID 15492013.
- Hexanoyl Carnitine [peroxisome] ⇌ Hexanoyl Carnitine [cytosol]. Transport of Hexanoylcarnitine into Cytosol, encoded by SLC25A20. PMID 11257506.
- Hexanoyl Carnitine [extracellular] ⇌ Hexanoyl Carnitine [cytosol]. Transport of Hexanoyl Carnitine, no gene assigned.
- L-palmitoylcarnitine [cytosol] + Na+ [cytosol] → Na+ [extracellular] + L-palmitoylcarnitine [extracellular]. Transport of L-Palmitoylcarnitine, encoded by SLC22A5. Closed in the default model.
- L-palmitoylcarnitine [extracellular] ⇌ L-palmitoylcarnitine [cytosol]. Transport of L-Palmitoylcarnitine, no gene assigned.
- L-carnitine [cytosol] → L-carnitine [endoplasmic reticulum]. MAR02777, encoded by SLC22A5. PMID 10460205, 1296165, 16288981, 17466261, 2199597, 6219439, 6361812, 8353366. Closed in the default model.
- L-carnitine [endoplasmic reticulum] + palmitate [cytosol] ⇌ L-carnitine [cytosol] + palmitate [endoplasmic reticulum]. Utilized Transport, no gene assigned. PMID 17466261.
- H+ [extracellular] + L-carnitine [cytosol] → H+ [cytosol] + L-carnitine [extracellular]. L-Carnitine Outward Transport (H+ Antiport), encoded by SLC22A4. PMID 12883891. Closed in the default model.
- chloride [extracellular] + L-carnitine [extracellular] + 2 Na+ [extracellular] → chloride [cytosol] + L-carnitine [cytosol] + 2 Na+ [cytosol]. Carnitine Transport by Atb0, encoded by SLC6A14.
- L-carnitine [cytosol] + linoleic-carnitine [peroxisome] → L-carnitine [peroxisome] + linoleic-carnitine [cytosol]. Facilitated Diffusion, no gene assigned. PMID 14598172, 1735445, 18406340, 1988962, 2351134, 2355017, 6361812, 7892212, 8132483.
- linoleic-carnitine [cytosol] + Na+ [cytosol] → Na+ [extracellular] + linoleic-carnitine [extracellular]. Transport of Linoleyl Carnitine, Sodium Symport (EC 3.1.1.4), no gene assigned. Closed in the default model.
- linoleic-carnitine [cytosol] ⇌ linoleic-carnitine [extracellular]. Transport of Linoleyl Carnitine, Diffusion, no gene assigned.
- linoleic-carnitine [extracellular] → linoleic-carnitine [cytosol]. Transport of Linoleyl Carnitine, no gene assigned. Closed in the default model.
- L-carnitine [cytosol] + arachidonyl-carnitine [peroxisome] → arachidonyl-carnitine [cytosol] + L-carnitine [peroxisome]. Facilitated Diffusion, no gene assigned. PMID 14598172, 1735445, 18406340, 1988962, 2351134, 2355017, 6361812, 7892212, 8132483.
- L-carnitine [endoplasmic reticulum] + oleate [cytosol] ⇌ L-carnitine [cytosol] + oleate [endoplasmic reticulum]. Utilized Transport, no gene assigned. PMID 17466261.
- L-carnitine [endoplasmic reticulum] + stearidonic acid [cytosol] ⇌ L-carnitine [cytosol] + stearidonic acid [endoplasmic reticulum]. Utilized Transport, no gene assigned. PMID 17466261.
- L-carnitine [endoplasmic reticulum] + linoleate [cytosol] ⇌ L-carnitine [cytosol] + linoleate [endoplasmic reticulum]. Utilized Transport, no gene assigned. PMID 17466261.
- gamma-linolenate [endoplasmic reticulum] + L-carnitine [cytosol] → gamma-linolenate [cytosol] + L-carnitine [endoplasmic reticulum]. Utilized Transport, no gene assigned. PMID 17466261. Closed in the default model.
- ATP [cytosol] + gamma-linolenate [cytosol] + H2O [cytosol] → ADP [cytosol] + gamma-linolenate [extracellular] + H+ [cytosol] + Pi [cytosol]. MAR00403, encoded by ABCA1. PMID 16858612.
- gamma-linolenate [extracellular] → gamma-linolenate [cytosol]. MAR00400, encoded by SLC27A6 or FABP3 or SLC27A1 or CD36 or SLC27A3 or FABP2 or FABP1 or FABP7 or FABP5 or SLC27A4 or FABP6 or FABP4 or FABP12 or FABP9. PMID 12883891, 12856180, 11023036, 1554704, 18021224, 4553030, 793184, 8725559, 8781017, 12739169. Closed in the default model.
- L-carnitine [endoplasmic reticulum] + palmitolate [cytosol] → L-carnitine [cytosol] + palmitolate [endoplasmic reticulum]. Utilized Transport, no gene assigned. PMID 17466261. Closed in the default model.
- L-carnitine [cytosol] + linolenate [endoplasmic reticulum] → L-carnitine [endoplasmic reticulum] + linolenate [cytosol]. Utilized Transport, no gene assigned. PMID 17466261. Closed in the default model.
- ATP [cytosol] + H2O [cytosol] + linolenate [cytosol] → ADP [cytosol] + H+ [cytosol] + linolenate [extracellular] + Pi [cytosol]. MAR00351, encoded by ABCA1. PMID 16858612. Closed in the default model.
- linolenate [extracellular] → linolenate [cytosol]. MAR00348, encoded by SLC27A6 or FABP3 or SLC27A1 or CD36 or SLC27A3 or FABP2 or FABP1 or FABP7 or FABP5 or SLC27A4 or FABP6 or FABP4 or FABP12 or FABP9. PMID 12883891, 12856180, 11023036, 1554704, 18021224, 4553030, 793184, 8725559, 8781017, 12739169.
- dihomo-gamma-linolenate [endoplasmic reticulum] + L-carnitine [cytosol] → dihomo-gamma-linolenate [cytosol] + L-carnitine [endoplasmic reticulum]. Utilized Transport, no gene assigned. PMID 17466261. Closed in the default model.
- ATP [cytosol] + dihomo-gamma-linolenate [cytosol] + H2O [cytosol] → ADP [cytosol] + dihomo-gamma-linolenate [extracellular] + H+ [cytosol] + Pi [cytosol]. MAR00407, encoded by ABCA1. PMID 16858612. Closed in the default model.
- dihomo-gamma-linolenate [extracellular] → dihomo-gamma-linolenate [cytosol]. MAR00404, encoded by SLC27A6 or FABP3 or SLC27A1 or CD36 or SLC27A3 or FABP2 or FABP1 or FABP7 or FABP5 or SLC27A4 or FABP6 or FABP4 or FABP12 or FABP9. PMID 12856180, 12883891, 11023036, 1554704, 18021224, 4553030, 793184, 8725559, 8781017, 12739169.
- L-carnitine [extracellular] + palmitolate [cytosol] ⇌ L-carnitine [cytosol] + palmitolate [extracellular]. Transport of Hexadecenoate (N-C16:1) via Carnitine Antiport (EC 2.7.8.27), no gene assigned. PMID 22041191.
- palmitolate [extracellular] → palmitolate [cytosol]. MAR00225, encoded by SLC27A6 or FABP3 or SLC27A1 or CD36 or SLC27A3 or FABP2 or FABP1 or FABP7 or FABP5 or SLC27A4 or FABP6 or FABP4 or FABP12 or FABP9. PMID 12856180, 12883891, 11023036, 1554704, 18021224, 4553030, 793184, 8725559, 8781017, 12739169. Closed in the default model.
- ATP [cytosol] + H2O [cytosol] + palmitolate [cytosol] → ADP [cytosol] + H+ [cytosol] + palmitolate [extracellular] + Pi [cytosol]. MAR00231, encoded by ABCA1. PMID 16858612. Closed in the default model.
- 2 oleate [cytosol] ⇌ 2 oleate [endoplasmic reticulum]. Transport of Octadecenoyl Coeznyme A into the Enterocytes, encoded by FABP1. PMID 9555061, 18511927, 9054409, 9082452, 19019918.
- palmitate [endoplasmic reticulum] → palmitate [cytosol]. Palmitate Er Export, no gene assigned. Closed in the default model.
- ATP [cytosol] + H2O [cytosol] + palmitate [cytosol] → ADP [cytosol] + H+ [cytosol] + palmitate [extracellular] + Pi [cytosol]. MAR00224, encoded by ABCA1. PMID 16858612. Closed in the default model.
- palmitate [extracellular] → palmitate [cytosol]. MAR00216, encoded by SLC27A6 or FABP3 or SLC27A1 or CD36 or SLC27A3 or FABP2 or FABP1 or FABP7 or FABP5 or SLC27A4 or FABP6 or FABP4 or FABP12 or FABP9. PMID 12883891, 12856180, 11023036, 1554704, 18021224, 4553030, 793184, 8725559, 8781017, 12739169. Closed in the default model.
- ATP [cytosol] + H2O [cytosol] + palmitate [cytosol] → ADP [cytosol] + H+ [cytosol] + palmitate [peroxisome] + Pi [cytosol]. ATP-Binding Cassette (ABC) Tcdb:3.A.1.203.3, encoded by ABCD1. PMID 18619829. Closed in the default model.
- palmitate [peroxisome] → palmitate [cytosol]. MAR09678, no gene assigned. Closed in the default model.
- Na+ [extracellular] + palmitate [extracellular] → Na+ [cytosol] + palmitate [cytosol]. MAR08939 (EC 6.2.1.-), encoded by SLC27A6 or SLC27A1 or SLC27A3 or SLC27A4. Closed in the default model.
- ATP [cytosol] + CoA [cytosol] + palmitate [extracellular] → AMP [cytosol] + palmitoyl-CoA [cytosol] + PPi [cytosol]. Transport of Hexadecanoate, encoded by SLC27A4. PMID 10518211, 20086080, 12856180, 26635907. Closed in the default model.
- ATP [cytosol] + H2O [cytosol] + palmitoyl-CoA [cytosol] → ADP [cytosol] + H+ [cytosol] + palmitoyl-CoA [peroxisome] + Pi [cytosol]. MAR03011, encoded by IDH3G or PDZD4 or ABCD1 or SLC6A8 or PNCK or DUSP9 or SSR4 or SRPK3 or BCAP31 or PLXNB3 or L1CAM. PMID 18619829. Closed in the default model.
- palmitoyl-CoA [cytosol] → palmitoyl-CoA [peroxisome]. Fatty Acid Intracellular Transport, no gene assigned. Closed in the default model.
- 2 palmitoyl-CoA [cytosol] ⇌ 2 palmitoyl-CoA [endoplasmic reticulum]. Transport of Palmitoyl Coenzyme A, encoded by FABP1. PMID 9555061, 18511927, 9054409, 9082452, 19019918.
- arachidonate [extracellular] + HCO3- [cytosol] + S-glutathionyl-2-4-dinitrobenzene [cytosol] → arachidonate [cytosol] + HCO3- [extracellular] + S-glutathionyl-2-4-dinitrobenzene [extracellular]. MAR06124, encoded by SLCO1B1. PMID 14579113, 11076396. Closed in the default model.
- arachidonate [extracellular] + HCO3- [cytosol] + S-glutathionyl-ethacrynic acid [cytosol] → arachidonate [cytosol] + HCO3- [extracellular] + S-glutathionyl-ethacrynic acid [extracellular]. MAR06125, encoded by SLCO1B1. PMID 14579113, 11076396. Closed in the default model.
- arachidonate [extracellular] + GSH [cytosol] + HCO3- [cytosol] → arachidonate [cytosol] + GSH [extracellular] + HCO3- [extracellular]. MAR06218, encoded by SLCO2A1. PMID 11076394, 11076396, 14579113. Closed in the default model.
- arachidonate [extracellular] + Na+ [extracellular] → arachidonate [cytosol] + Na+ [cytosol]. MAR08943 (EC 6.2.1.-), encoded by SLC27A6 or SLC27A1 or SLC27A3 or SLC27A4. Closed in the default model.
- arachidonate [extracellular] + ATP [cytosol] + CoA [cytosol] → AMP [cytosol] + arachidonyl-CoA [cytosol] + PPi [cytosol]. Arachidonate (N-C18:1) Transport by FATP, encoded by SLC27A1 or SLC27A4.
- arachidonyl-CoA [cytosol] + ATP [cytosol] + H2O [cytosol] → ADP [cytosol] + arachidonyl-CoA [peroxisome] + H+ [cytosol] + Pi [cytosol]. MAR03014, encoded by IDH3G or PDZD4 or ABCD1 or SLC6A8 or PNCK or DUSP9 or SSR4 or SRPK3 or BCAP31 or PLXNB3 or L1CAM. PMID 18619829. Closed in the default model.
- arachidonyl-CoA [cytosol] → arachidonyl-CoA [peroxisome]. Fatty Acid Intracellular Transport (EC 2.3.1.21), no gene assigned. Closed in the default model.
- glutathionyl-leukotriene C4 [cytosol] + HCO3- [cytosol] + LTD4 [extracellular] → glutathionyl-leukotriene C4 [extracellular] + HCO3- [extracellular] + LTD4 [cytosol]. MAR06139, encoded by SLCO1B1. PMID 14579113, 11076396. Closed in the default model.
- LTD4 [cytosol] → LTD4 [extracellular]. MAR06251, no gene assigned. PMID 12883891, 12856180, 11023036, 1554704, 18021224, 4553030, 793184, 8725559, 8781017, 12739169. Closed in the default model.
- HCO3- [cytosol] + LTD4 [extracellular] + S-glutathionyl-2-4-dinitrobenzene [cytosol] → HCO3- [extracellular] + LTD4 [cytosol] + S-glutathionyl-2-4-dinitrobenzene [extracellular]. MAR06140, encoded by SLCO1B1. PMID 14579113, 11076396. Closed in the default model.
- LTD4 [cytosol] ⇌ LTD4 [endoplasmic reticulum]. MAR08553, no gene assigned.
- HCO3- [cytosol] + LTD4 [extracellular] + S-glutathionyl-ethacrynic acid [cytosol] → HCO3- [extracellular] + LTD4 [cytosol] + S-glutathionyl-ethacrynic acid [extracellular]. MAR06141, encoded by SLCO1B1. PMID 14579113, 11076396. Closed in the default model.
- glutathionyl-leukotriene C4 [cytosol] + HCO3- [cytosol] + leukotriene A4 [extracellular] → glutathionyl-leukotriene C4 [extracellular] + HCO3- [extracellular] + leukotriene A4 [cytosol]. MAR06148, encoded by SLCO1B1. PMID 14579113, 11076396. Closed in the default model.
- leukotriene A4 [cytosol] → leukotriene A4 [extracellular]. MAR06254, encoded by SLC22A10. PMID 12883891, 12856180, 11023036, 1554704, 18021224, 4553030, 793184, 8725559, 8781017, 12739169. Closed in the default model.
- HCO3- [cytosol] + leukotriene A4 [extracellular] + S-glutathionyl-2-4-dinitrobenzene [cytosol] → HCO3- [extracellular] + leukotriene A4 [cytosol] + S-glutathionyl-2-4-dinitrobenzene [extracellular]. MAR06149, encoded by SLCO1B1. PMID 14579113, 11076396. Closed in the default model.
- leukotriene A4 [cytosol] → leukotriene A4 [nucleus]. MAR01094, no gene assigned. Closed in the default model.
- leukotriene A4 [cytosol] ⇌ leukotriene A4 [endoplasmic reticulum]. MAR08914, no gene assigned.
- HCO3- [cytosol] + leukotriene A4 [extracellular] + S-glutathionyl-ethacrynic acid [cytosol] → HCO3- [extracellular] + leukotriene A4 [cytosol] + S-glutathionyl-ethacrynic acid [extracellular]. MAR06150, encoded by SLCO1B1. PMID 14579113, 11076396. Closed in the default model.
- GSH [cytosol] + HCO3- [cytosol] + leukotriene A4 [extracellular] → GSH [extracellular] + HCO3- [extracellular] + leukotriene A4 [cytosol]. MAR06221, encoded by SLCO2A1. PMID 11076394, 11076396, 14579113. Closed in the default model.
- glutathionyl-leukotriene C4 [cytosol] + HCO3- [cytosol] + leukotriene B4 [extracellular] → glutathionyl-leukotriene C4 [extracellular] + HCO3- [extracellular] + leukotriene B4 [cytosol]. MAR06151, encoded by SLCO1B1. PMID 14579113, 11076396. Closed in the default model.
- leukotriene B4 [cytosol] → leukotriene B4 [extracellular]. MAR06255, encoded by SLC22A10. PMID 12883891, 12856180, 11023036, 1554704, 18021224, 4553030, 793184, 8725559, 8781017, 12739169. Closed in the default model.
- HCO3- [cytosol] + leukotriene B4 [extracellular] + S-glutathionyl-2-4-dinitrobenzene [cytosol] → HCO3- [extracellular] + leukotriene B4 [cytosol] + S-glutathionyl-2-4-dinitrobenzene [extracellular]. MAR06152, encoded by SLCO1B1. PMID 14579113, 11076396. Closed in the default model.
- leukotriene B4 [cytosol] ⇌ leukotriene B4 [peroxisome]. MAR01104, no gene assigned.
- leukotriene B4 [cytosol] ⇌ leukotriene B4 [endoplasmic reticulum]. MAR08915, no gene assigned.
- HCO3- [cytosol] + leukotriene B4 [extracellular] + S-glutathionyl-ethacrynic acid [cytosol] → HCO3- [extracellular] + leukotriene B4 [cytosol] + S-glutathionyl-ethacrynic acid [extracellular]. MAR06153, encoded by SLCO1B1. PMID 14579113, 11076396. Closed in the default model.
- glutathionyl-leukotriene C4 [cytosol] + HCO3- [cytosol] + leukotriene F4 [extracellular] → glutathionyl-leukotriene C4 [extracellular] + HCO3- [extracellular] + leukotriene F4 [cytosol]. MAR06157, encoded by SLCO1B1. PMID 14579113, 11076396. Closed in the default model.
- leukotriene F4 [cytosol] → leukotriene F4 [extracellular]. MAR06256, encoded by SLC22A10. PMID 12883891, 12856180, 11023036, 1554704, 18021224, 4553030, 793184, 8725559, 8781017, 12739169. Closed in the default model.
- HCO3- [cytosol] + leukotriene F4 [extracellular] + S-glutathionyl-2-4-dinitrobenzene [cytosol] → HCO3- [extracellular] + leukotriene F4 [cytosol] + S-glutathionyl-2-4-dinitrobenzene [extracellular]. MAR06158, encoded by SLCO1B1. PMID 14579113, 11076396. Closed in the default model.
- HCO3- [cytosol] + leukotriene F4 [extracellular] + S-glutathionyl-ethacrynic acid [cytosol] → HCO3- [extracellular] + leukotriene F4 [cytosol] + S-glutathionyl-ethacrynic acid [extracellular]. MAR06159, encoded by SLCO1B1. PMID 14579113, 11076396. Closed in the default model.
- glutathionyl-leukotriene C4 [cytosol] + HCO3- [cytosol] + prostaglandin A1 [extracellular] → glutathionyl-leukotriene C4 [extracellular] + HCO3- [extracellular] + prostaglandin A1 [cytosol]. MAR06163, encoded by SLCO1B1. PMID 14579113, 11076396. Closed in the default model.
- prostaglandin A1 [cytosol] ⇌ prostaglandin A1 [extracellular]. MAR06259, encoded by SLC22A10. PMID 12883891, 12856180, 11023036, 1554704, 18021224, 4553030, 793184, 8725559, 8781017, 12739169.
- HCO3- [cytosol] + prostaglandin A1 [extracellular] + S-glutathionyl-2-4-dinitrobenzene [cytosol] → HCO3- [extracellular] + prostaglandin A1 [cytosol] + S-glutathionyl-2-4-dinitrobenzene [extracellular]. MAR06164, encoded by SLCO1B1. PMID 14579113, 11076396. Closed in the default model.
- HCO3- [cytosol] + prostaglandin A1 [extracellular] + S-glutathionyl-ethacrynic acid [cytosol] → HCO3- [extracellular] + prostaglandin A1 [cytosol] + S-glutathionyl-ethacrynic acid [extracellular]. MAR06165, encoded by SLCO1B1. PMID 14579113, 11076396. Closed in the default model.
- GSH [cytosol] + HCO3- [cytosol] + prostaglandin A1 [extracellular] → GSH [extracellular] + HCO3- [extracellular] + prostaglandin A1 [cytosol]. MAR06224, encoded by SLCO2A1. PMID 11076394, 11076396, 14579113. Closed in the default model.
- glutathionyl-leukotriene C4 [cytosol] + HCO3- [cytosol] + prostaglandin A2 [extracellular] → glutathionyl-leukotriene C4 [extracellular] + HCO3- [extracellular] + prostaglandin A2 [cytosol]. MAR06166, encoded by SLCO1B1. PMID 14579113, 11076396. Closed in the default model.
- prostaglandin A2 [cytosol] → prostaglandin A2 [extracellular]. MAR06260, no gene assigned. PMID 12883891, 12856180, 11023036, 1554704, 18021224, 4553030, 793184, 8725559, 8781017, 12739169. Closed in the default model.
- HCO3- [cytosol] + prostaglandin A2 [extracellular] + S-glutathionyl-2-4-dinitrobenzene [cytosol] → HCO3- [extracellular] + prostaglandin A2 [cytosol] + S-glutathionyl-2-4-dinitrobenzene [extracellular]. MAR06167, encoded by SLCO1B1. PMID 14579113, 11076396. Closed in the default model.
- L-lactate [extracellular] + prostaglandin A2 [cytosol] ⇌ L-lactate [cytosol] + prostaglandin A2 [extracellular]. Transport of Prostaglandin A2, Lactate Antiport, no gene assigned. PMID 11997326.
- L-lactate [cytosol] + pyruvate [extracellular] → L-lactate [extracellular] + pyruvate [cytosol]. MAR06018, encoded by SLC16A8 or SLC16A6 or SLC16A7 or SLC16A3 or SLC16A1 or SLC16A4 or SLC16A5. PMID 12739169. Closed in the default model.
- H+ [extracellular] + L-lactate [extracellular] → H+ [cytosol] + L-lactate [cytosol]. MAR05998, encoded by SLC16A8 or SLC16A6 or SLC16A7 or SLC16A3 or SLC16A1 or SLC16A4 or SLC16A5. PMID 12739169, 18305372. Closed in the default model.
- acetate [extracellular] + L-lactate [cytosol] → acetate [cytosol] + L-lactate [extracellular]. MAR06033, encoded by SLC16A8 or SLC16A6 or SLC16A7 or SLC16A3 or SLC16A1 or SLC16A4 or SLC16A5. PMID 12739169. Closed in the default model.
- acetate [cytosol] + propanoate [extracellular] → acetate [extracellular] + propanoate [cytosol]. MAR06032, encoded by SLC16A8 or SLC16A6 or SLC16A7 or SLC16A3 or SLC16A1 or SLC16A4 or SLC16A5. PMID 12739169. Closed in the default model.
- (R)-3-hydroxybutanoate [cytosol] + acetate [extracellular] → (R)-3-hydroxybutanoate [extracellular] + acetate [cytosol]. MAR06036, encoded by SLC16A8 or SLC16A6 or SLC16A7 or SLC16A3 or SLC16A1 or SLC16A4 or SLC16A5. PMID 12739169. Closed in the default model.
- acetate [cytosol] + butyrate [extracellular] → acetate [extracellular] + butyrate [cytosol]. MAR06034, encoded by SLC16A8 or SLC16A6 or SLC16A7 or SLC16A3 or SLC16A1 or SLC16A4 or SLC16A5. PMID 12739169. Closed in the default model.
- butyrate [cytosol] + pyruvate [extracellular] → butyrate [extracellular] + pyruvate [cytosol]. MAR06019, encoded by SLC16A8 or SLC16A6 or SLC16A7 or SLC16A3 or SLC16A1 or SLC16A4 or SLC16A5. PMID 12739169. Closed in the default model.
- butyrate [extracellular] → butyrate [cytosol]. MAR00155, encoded by SLC27A6 or FABP3 or SLC27A1 or CD36 or SLC27A3 or FABP2 or FABP1 or FABP7 or FABP5 or SLC27A4 or FABP6 or FABP4 or FABP12 or FABP9. Closed in the default model.
- butyrate [cytosol] + formate [extracellular] → butyrate [extracellular] + formate [cytosol]. MAR06039, encoded by SLC16A8 or SLC16A6 or SLC16A7 or SLC16A3 or SLC16A1 or SLC16A4 or SLC16A5. PMID 12739169. Closed in the default model.
- 2-hydroxybutyrate [cytosol] + butyrate [extracellular] → 2-hydroxybutyrate [extracellular] + butyrate [cytosol]. MAR06012, encoded by SLC16A8 or SLC16A6 or SLC16A7 or SLC16A3 or SLC16A1 or SLC16A4 or SLC16A5. PMID 12739169. Closed in the default model.
- butyrate [cytosol] + propanoate [extracellular] → butyrate [extracellular] + propanoate [cytosol]. MAR06043, encoded by SLC16A8 or SLC16A6 or SLC16A7 or SLC16A3 or SLC16A1 or SLC16A4 or SLC16A5. PMID 12739169. Closed in the default model.
- acetoacetate [cytosol] + butyrate [extracellular] → acetoacetate [extracellular] + butyrate [cytosol]. MAR06046, encoded by SLC16A8 or SLC16A6 or SLC16A7 or SLC16A3 or SLC16A1 or SLC16A4 or SLC16A5. PMID 12739169. Closed in the default model.
- butyrate [cytosol] + retinoate [extracellular] → butyrate [extracellular] + retinoate [cytosol]. MAR06051, encoded by SLC16A8 or SLC16A6 or SLC16A7 or SLC16A3 or SLC16A1 or SLC16A4 or SLC16A5. PMID 12739169. Closed in the default model.
- butyrate [extracellular] + L-lactate [cytosol] → butyrate [cytosol] + L-lactate [extracellular]. MAR06048, encoded by SLC16A8 or SLC16A6 or SLC16A7 or SLC16A3 or SLC16A1 or SLC16A4 or SLC16A5. PMID 12739169. Closed in the default model.
- butyrate [cytosol] + H+ [cytosol] → H+ [mitochondria] + butyrate [mitochondria]. Butyrate Mitochondrial Transport via Proton Symport, Reversible, encoded by SLC16A1. Closed in the default model.
- butyrate [extracellular] + H+ [extracellular] ⇌ butyrate [cytosol] + H+ [cytosol]. Butyrate Transport via Proton Symport, Reversible, encoded by SLC16A1. PMID 10510291, 11827462, 12739169, 7835905, 8476015, 9508842, 9649795, 9824713.
- 2-hydroxybutyrate [cytosol] + L-lactate [extracellular] → 2-hydroxybutyrate [extracellular] + L-lactate [cytosol]. MAR06011, encoded by SLC16A8 or SLC16A6 or SLC16A7 or SLC16A3 or SLC16A1 or SLC16A4 or SLC16A5. PMID 12739169. Closed in the default model.
- L-lactate [cytosol] + propanoate [extracellular] → L-lactate [extracellular] + propanoate [cytosol]. MAR06042, encoded by SLC16A8 or SLC16A6 or SLC16A7 or SLC16A3 or SLC16A1 or SLC16A4 or SLC16A5. PMID 12739169. Closed in the default model.
- (R)-3-hydroxybutanoate [cytosol] + L-lactate [extracellular] → (R)-3-hydroxybutanoate [extracellular] + L-lactate [cytosol]. MAR06050, encoded by SLC16A8 or SLC16A6 or SLC16A7 or SLC16A3 or SLC16A1 or SLC16A4 or SLC16A5. PMID 12739169. Closed in the default model.
- L-lactate [cytosol] + retinoate [extracellular] → L-lactate [extracellular] + retinoate [cytosol]. MAR06049, encoded by SLC16A8 or SLC16A6 or SLC16A7 or SLC16A3 or SLC16A1 or SLC16A4 or SLC16A5. PMID 12739169. Closed in the default model.
- L-lactate [extracellular] + Na+ [extracellular] → L-lactate [cytosol] + Na+ [cytosol]. MAR08515, encoded by SLC5A8. Closed in the default model.
- L-lactate [cytosol] + urate [extracellular] → L-lactate [extracellular] + urate [cytosol]. MAR09622, encoded by SLC22A12.
- L-lactate [extracellular] + 15-Keto-Prostaglandin F2A [cytosol] ⇌ L-lactate [cytosol] + 15-Keto-Prostaglandin F2A [extracellular]. Transport of 15-Keto-Prostaglandin F2A, Lactate Antiport (EC 3.1.1.4), no gene assigned. PMID 11997326.
- H+ [cytosol] + L-lactate [cytosol] → H+ [mitochondria] + L-lactate [mitochondria]. MAR05411, encoded by SLC16A1. PMID 12811560, 18305372. Closed in the default model.
- H+ [cytosol] + L-lactate [cytosol] ⇌ H+ [peroxisome] + L-lactate [peroxisome]. MAR03007, encoded by SLC16A1. PMID 12739169, 18305372.
- L-lactate [peroxisome] → L-lactate [cytosol]. Lactate Transport, no gene assigned. PMID 17173541.
- L-lactate [cytosol] → L-lactate [mitochondria]. Transport of L-Lactate via Diffusion, Mitochondrial (EC 2.3.1.21), encoded by AQP9. PMID 12096044, 16126913, 9733774. Closed in the default model.
- L-lactate [extracellular] + prostaglandin J2 [cytosol] ⇌ L-lactate [cytosol] + prostaglandin J2 [extracellular]. Transport of Prostaglandin J2, Lactate Antiport, no gene assigned. PMID 11997326.
- L-lactate [extracellular] + prostaglandin E3 [cytosol] ⇌ L-lactate [cytosol] + prostaglandin E3 [extracellular]. Transport of Prostaglandin E3, Lactate Antiport, no gene assigned. PMID 11997326.
- 6-oxo-prostaglandin F1alpha [cytosol] + L-lactate [extracellular] ⇌ L-lactate [cytosol] + 6-oxo-prostaglandin F1alpha [extracellular]. Transport of 6-Oxo-Prostaglandin F1Alpha, Lactate Antiport, no gene assigned. PMID 11997326.
- 15-deoxy-PGD2 [cytosol] + L-lactate [extracellular] ⇌ L-lactate [cytosol] + 15-deoxy-PGD2 [extracellular]. Transport of 15-Deoxy-Pgd2, Antiport with Lactate, no gene assigned. PMID 11997326.
- glutathionyl-leukotriene C4 [cytosol] + HCO3- [cytosol] + prostaglandin E3 [extracellular] → glutathionyl-leukotriene C4 [extracellular] + HCO3- [extracellular] + prostaglandin E3 [cytosol]. MAR06193, encoded by SLCO1B1. PMID 14579113, 11076396. Closed in the default model.
- prostaglandin E3 [cytosol] → prostaglandin E3 [extracellular]. MAR06269, no gene assigned. PMID 12883891, 12856180, 11023036, 1554704, 18021224, 4553030, 793184, 8725559, 8781017, 12739169. Closed in the default model.
- HCO3- [cytosol] + prostaglandin E3 [extracellular] + S-glutathionyl-2-4-dinitrobenzene [cytosol] → HCO3- [extracellular] + prostaglandin E3 [cytosol] + S-glutathionyl-2-4-dinitrobenzene [extracellular]. MAR06194, encoded by SLCO1B1. PMID 14579113, 11076396. Closed in the default model.
- prostaglandin E3 [nucleus] ⇌ prostaglandin E3 [cytosol]. Transport of Prostaglandin E3, Intracellular, no gene assigned.
- HCO3- [cytosol] + prostaglandin E3 [extracellular] + S-glutathionyl-ethacrynic acid [cytosol] → HCO3- [extracellular] + prostaglandin E3 [cytosol] + S-glutathionyl-ethacrynic acid [extracellular]. MAR06195, encoded by SLCO1B1. PMID 14579113, 11076396. Closed in the default model.
- GSH [cytosol] + HCO3- [cytosol] + prostaglandin E3 [extracellular] → GSH [extracellular] + HCO3- [extracellular] + prostaglandin E3 [cytosol]. MAR06234, encoded by SLCO2A1. PMID 11076394, 11076396, 14579113. Closed in the default model.
- ATP [cytosol] + H2O [cytosol] + urate [cytosol] → ADP [cytosol] + H+ [cytosol] + Pi [cytosol] + urate [extracellular]. MAR05446, encoded by ABCC4. PMID 16586096.
- urate [extracellular] → urate [cytosol]. MAR09198, encoded by SLC2A9. Closed in the default model.
- retinoate [cytosol] → retinoate [extracellular]. MAR08721, no gene assigned. Closed in the default model.
- 2-hydroxybutyrate [cytosol] + retinoate [extracellular] → 2-hydroxybutyrate [extracellular] + retinoate [cytosol]. MAR06013, encoded by SLC16A8 or SLC16A6 or SLC16A7 or SLC16A3 or SLC16A1 or SLC16A4 or SLC16A5. PMID 12739169. Closed in the default model.
- retinoate [cytosol] → retinoate [endoplasmic reticulum]. MAR08722, no gene assigned.
- acetate [cytosol] + retinoate [extracellular] → acetate [extracellular] + retinoate [cytosol]. MAR06035, encoded by SLC16A8 or SLC16A6 or SLC16A7 or SLC16A3 or SLC16A1 or SLC16A4 or SLC16A5. PMID 12739169. Closed in the default model.
- propanoate [cytosol] + retinoate [extracellular] → propanoate [extracellular] + retinoate [cytosol]. MAR06044, encoded by SLC16A8 or SLC16A6 or SLC16A7 or SLC16A3 or SLC16A1 or SLC16A4 or SLC16A5. PMID 12739169. Closed in the default model.
- 2-hydroxybutyrate [cytosol] + propanoate [extracellular] → 2-hydroxybutyrate [extracellular] + propanoate [cytosol]. MAR06010, encoded by SLC16A8 or SLC16A6 or SLC16A7 or SLC16A3 or SLC16A1 or SLC16A4 or SLC16A5. PMID 12739169. Closed in the default model.
- propanoate [cytosol] + pyruvate [extracellular] → propanoate [extracellular] + pyruvate [cytosol]. MAR06017, encoded by SLC16A8 or SLC16A6 or SLC16A7 or SLC16A3 or SLC16A1 or SLC16A4 or SLC16A5. PMID 12739169. Closed in the default model.

Subsystem: Transport reactions